# Lipoic Acid Metabolism (SMP0385122)

Organism: Campylobacter coli JV20
Category: Metabolite Pathway / Metabolic
Propagated by homology from SMP0000793

## Summary
Lipoic acid metabolism starts with caprylic acid being introduced into the cytoplasm, however, no transporter has been identified yet. i) Once caprylic acid is in the cytoplasm, it can react with a holo-acp through an ATP-driven 2-acylglycerophosphoethanolamine acyltransferase/acyl-ACP synthetase resulting in pyrophosphate, AMP, and octanoyl-[acp]. The latter compound can also be obtained from palmitate biosynthesis. ii) Octanoyl-acp then interacts with a lipoyl-carrier protein L-lysine through an octanoyltransferase resulting in a hydrogen ion, a holo-acyl-acp, and an N6-(octanoyl)lysine. iii) N6-(octanoyl)lysine reacts with an S-adenosylmethionine, a sulfurated[sulfur carrier], and a reduced ferredoxin through a lipoate-protein ligase A, resulting in a 5-deoxyadenosine, an L-methionine, an unsulfurated [sulfur carrier], oxidized ferredoxin, and protein N6-(octanoyl)lysine. Caprylic acid can also interact with ATP and a lipoyl-carrier protein-L-lysine through a lipoate-protein ligase A resulting in an AMP, pyrophosphate, hydrogen ion, and protein N6-(octanoyl)lysine. The latter compound reacts with an S-adenosylmethionine, a sulfurated[sulfur carrier] and a reduced ferredoxin through a lipoate-protein ligase A, resulting in a 5-deoxyadenosine, an L-methionine, an unsulfurated [sulfur carrier], oxidized ferredoxin, and a protein N6-(octanoyl)lysine. R-Lipoic acid can be absorbed from the environment, as seen in studies by Morris TW. In this pathway, the lipoyl-protein ligase LplA utilizes pre-existing lipoate that has been imported from outside the cell, and thus catalyzes a salvage pathway. Lipoic acid interacts with ATP and hydrogen ion through a lipoyl-protein ligase A, resulting in a pyrophosphate and a lipoyl-AMP (lipoyl-adenylate). This compound then interacts with a lipoyl-carrier protein-L-lysine through a lipoate-protein ligase A resulting in an AMP, a hydrogen ion, and a protein N6-(lipoyl) lysine. It has been suggested that the conversion of octanoylated-domains into lipoylated ones described in this pathway may be a type of a repair pathway, activated only if the other lipoate biosynthetic pathways are malfunctioning.